A KEGG organism pathway
Organism: Ehrlichia chaffeensis Osceola (Prokaryotes > Bacteria > Alphaproteobacteria > Ehrlichia)
The steps and any description are KEGG's general ones. This genome's genes are matched to them by orthology.
Only part of this genome's gene assignments is listed here.

## Reaction sequence 1 (genes listed for only part of it)
Step 1: GTP <=> 2,5-Diamino-6-(5-phospho-D-ribosylamino)pyrimidin-4(3H)-one. GTP + 4 H2O <=> Formate + 2,5-Diamino-6-(5-phospho-D-ribosylamino)pyrimidin-4(3H)-one + 2 Orthophosphate (R00425, EC 3.5.4.25). Catalysed by GTP cyclohydrolase II: ECHOSC_1027.
Step 2: 2,5-Diamino-6-(5-phospho-D-ribosylamino)pyrimidin-4(3H)-one <=> 5-Amino-6-(5'-phosphoribosylamino)uracil. 2,5-Diamino-6-(5-phospho-D-ribosylamino)pyrimidin-4(3H)-one + H2O <=> 5-Amino-6-(5'-phosphoribosylamino)uracil + Ammonia (R03459, EC 3.5.4.26). Catalysed by diaminohydroxyphosphoribosylaminopyrimidine deaminase / 5-amino-6-(5-phosphoribosylamino)uracil reductase: ribD (ECHOSC_0919).
Step 3: 5-Amino-6-(5'-phosphoribosylamino)uracil <=> 5-Amino-6-(5'-phospho-D-ribitylamino)uracil. 5-Amino-6-(5'-phospho-D-ribitylamino)uracil + NADP+ <=> 5-Amino-6-(5'-phosphoribosylamino)uracil + NADPH + H+ (R03458, EC 1.1.1.193). Catalysed by diaminohydroxyphosphoribosylaminopyrimidine deaminase / 5-amino-6-(5-phosphoribosylamino)uracil reductase: ribD.
Step 4: 5-Amino-6-(5'-phospho-D-ribitylamino)uracil <=> 5-Amino-6-(1-D-ribitylamino)uracil. Reaction R07280.
Step 5: New starting compound: D-Ribulose 5-phosphate <=> L-3,4-Dihydroxybutan-2-one 4-phosphate. D-Ribulose 5-phosphate <=> L-3,4-Dihydroxybutan-2-one 4-phosphate + Formate (R07281, EC 4.1.99.12). Catalysed by 3,4-dihydroxy 2-butanone 4-phosphate synthase: ribB (ECHOSC_0955).
Step 6: 5-Amino-6-(1-D-ribitylamino)uracil + L-3,4-Dihydroxybutan-2-one 4-phosphate <=> 6,7-Dimethyl-8-(D-ribityl)lumazine. 5-Amino-6-(1-D-ribitylamino)uracil + L-3,4-Dihydroxybutan-2-one 4-phosphate <=> 6,7-Dimethyl-8-(D-ribityl)lumazine + 2 H2O + Orthophosphate (R04457, EC 2.5.1.78). Catalysed by 6,7-dimethyl-8-ribityllumazine synthase: ribH (ECHOSC_0703).
Step 7: 6,7-Dimethyl-8-(D-ribityl)lumazine <=> Riboflavin. 2 6,7-Dimethyl-8-(D-ribityl)lumazine <=> Riboflavin + 5-Amino-6-(1-D-ribitylamino)uracil (R00066, EC 2.5.1.9). Catalysed by riboflavin synthase: ribE (ECHOSC_0208).
Step 8: Riboflavin <=> FMN. ATP + Riboflavin <=> ADP + FMN (R00549, EC 2.7.1.26). Catalysed by riboflavin kinase / FMN adenylyltransferase: ribF (ECHOSC_0116).
Step 9: FMN <=> FAD. ATP + FMN <=> Diphosphate + FAD (R00161, EC 2.7.7.2). Catalysed by riboflavin kinase / FMN adenylyltransferase: ribF.

## Reaction sequence 2 (genes listed for only part of it)
Step 1: L-Aspartate <=> 4-Phospho-L-aspartate. ATP + L-Aspartate <=> ADP + 4-Phospho-L-aspartate (R00480, EC 2.7.2.4). Catalysed by aspartate kinase: ECHOSC_0167.
Step 2: 4-Phospho-L-aspartate <=> L-Aspartate 4-semialdehyde. L-Aspartate 4-semialdehyde + Orthophosphate + NADP+ <=> 4-Phospho-L-aspartate + NADPH + H+ (R02291, EC 1.2.1.11). Catalysed by aspartate-semialdehyde dehydrogenase: asd (ECHOSC_0016).
Step 3: L-Aspartate 4-semialdehyde <=> (2S,4S)-4-Hydroxy-2,3,4,5-tetrahydrodipicolinate. L-Aspartate 4-semialdehyde + Pyruvate <=> (2S,4S)-4-Hydroxy-2,3,4,5-tetrahydrodipicolinate + H2O (R10147, EC 4.3.3.7). Catalysed by 4-hydroxy-tetrahydrodipicolinate synthase: dapA (ECHOSC_0744).
Step 4: (2S,4S)-4-Hydroxy-2,3,4,5-tetrahydrodipicolinate <=> 2,3,4,5-Tetrahydrodipicolinate. 2,3,4,5-Tetrahydrodipicolinate + NAD+ + H2O <=> (2S,4S)-4-Hydroxy-2,3,4,5-tetrahydrodipicolinate + NADH + H+ (R04198, EC 1.17.1.8). Catalysed by 4-hydroxy-tetrahydrodipicolinate reductase: dapB (ECHOSC_0387). Alternatively: 2,3,4,5-Tetrahydrodipicolinate + NADP+ + H2O <=> (2S,4S)-4-Hydroxy-2,3,4,5-tetrahydrodipicolinate + NADPH + H+ (R04199, EC 1.17.1.8). Catalysed by 4-hydroxy-tetrahydrodipicolinate reductase: dapB.
Step 5: 2,3,4,5-Tetrahydrodipicolinate <=> LL-2,6-Diaminoheptanedioate. Reaction R07613.
Step 6: LL-2,6-Diaminoheptanedioate <=> meso-2,6-Diaminoheptanedioate (R02735, EC 5.1.1.7). Catalysed by diaminopimelate epimerase: dapF (ECHOSC_1022).
Step 7: meso-2,6-Diaminoheptanedioate <=> L-Lysine. meso-2,6-Diaminoheptanedioate <=> L-Lysine + CO2 (R00451, EC 4.1.1.20). Catalysed by diaminopimelate decarboxylase: lysA (ECHOSC_0428).

## Reaction sequence 3 (genes listed for only part of it)
Step 1: D-Glyceraldehyde 3-phosphate + Pyruvate <=> 1-Deoxy-D-xylulose 5-phosphate. Reaction R05636.
Step 2: 1-Deoxy-D-xylulose 5-phosphate <=> 2-C-Methyl-D-erythritol 4-phosphate. 2-C-Methyl-D-erythritol 4-phosphate + NADP+ <=> 1-Deoxy-D-xylulose 5-phosphate + NADPH + H+ (R05688, EC 1.1.1.267). Catalysed by 1-deoxy-D-xylulose-5-phosphate reductoisomerase: dxr (ECHOSC_0496).
Step 3: 2-C-Methyl-D-erythritol 4-phosphate <=> 4-(Cytidine 5'-diphospho)-2-C-methyl-D-erythritol. 2-C-Methyl-D-erythritol 4-phosphate + CTP <=> 4-(Cytidine 5'-diphospho)-2-C-methyl-D-erythritol + Diphosphate (R05633, EC 2.7.7.60). Catalysed by 2-C-methyl-D-erythritol 4-phosphate cytidylyltransferase: ECHOSC_0931.
Step 4: 4-(Cytidine 5'-diphospho)-2-C-methyl-D-erythritol <=> 2-Phospho-4-(cytidine 5'-diphospho)-2-C-methyl-D-erythritol. 4-(Cytidine 5'-diphospho)-2-C-methyl-D-erythritol + ATP <=> 2-Phospho-4-(cytidine 5'-diphospho)-2-C-methyl-D-erythritol + ADP (R05634, EC 2.7.1.148). Catalysed by 4-diphosphocytidyl-2-C-methyl-D-erythritol kinase: ispE (ECHOSC_0681).
Step 5: 2-Phospho-4-(cytidine 5'-diphospho)-2-C-methyl-D-erythritol <=> 2-C-Methyl-D-erythritol 2,4-cyclodiphosphate. 2-Phospho-4-(cytidine 5'-diphospho)-2-C-methyl-D-erythritol <=> 2-C-Methyl-D-erythritol 2,4-cyclodiphosphate + CMP (R05637, EC 4.6.1.12). Catalysed by 2-C-methyl-D-erythritol 2,4-cyclodiphosphate synthase: ispF (ECHOSC_0932).
Step 6: 2-C-Methyl-D-erythritol 2,4-cyclodiphosphate <=> 1-Hydroxy-2-methyl-2-butenyl 4-diphosphate. 2-C-Methyl-D-erythritol 2,4-cyclodiphosphate + 2 Reduced ferredoxin <=> 1-Hydroxy-2-methyl-2-butenyl 4-diphosphate + H2O + 2 Oxidized ferredoxin (R08689, EC 1.17.7.1). Catalysed by (E)-4-hydroxy-3-methylbut-2-enyl-diphosphate synthase: ispG (ECHOSC_0498). Alternatively: 1-Hydroxy-2-methyl-2-butenyl 4-diphosphate + H2O + Oxidized flavodoxin <=> 2-C-Methyl-D-erythritol 2,4-cyclodiphosphate + Reduced flavodoxin (R10859, EC 1.17.7.3). Catalysed by (E)-4-hydroxy-3-methylbut-2-enyl-diphosphate synthase: ispG.
Step 7: 1-Hydroxy-2-methyl-2-butenyl 4-diphosphate <=> Isopentenyl diphosphate. 1-Hydroxy-2-methyl-2-butenyl 4-diphosphate + 2 Reduced ferredoxin + 2 H+ <=> Isopentenyl diphosphate + 2 Oxidized ferredoxin + H2O (R05884, EC 1.17.7.4). Catalysed by 4-hydroxy-3-methylbut-2-en-1-yl diphosphate reductase: ispH (ECHOSC_0445).
Step 8: Isopentenyl diphosphate <=> Dimethylallyl diphosphate. Reaction R01123.

## Reaction sequence 4 (genes listed for only part of it)
Step 1: L-Glutamate <=> L-Glutamyl-tRNA(Glu). tRNA(Glu) + L-Glutamate + ATP <=> L-Glutamyl-tRNA(Glu) + Diphosphate + AMP (R05578, EC 6.1.1.17). Catalysed by glutamyl-tRNA synthetase: ECHOSC_0179, ECHOSC_0537.
Step 2: L-Glutamyl-tRNA(Glu) <=> (S)-4-Amino-5-oxopentanoate. Reaction R04109.
Step 3: (S)-4-Amino-5-oxopentanoate <=> 5-Aminolevulinate. Reaction R02272.
Step 4: 5-Aminolevulinate <=> Porphobilinogen. 2 5-Aminolevulinate <=> Porphobilinogen + 2 H2O (R00036, EC 4.2.1.24). Catalysed by porphobilinogen synthase: hemB (ECHOSC_0738).
Step 5: Porphobilinogen <=> Hydroxymethylbilane. 4 Porphobilinogen + H2O <=> Hydroxymethylbilane + 4 Ammonia (R00084, EC 2.5.1.61). Catalysed by hydroxymethylbilane synthase: hemC (ECHOSC_0631).
Step 6: Hydroxymethylbilane <=> Uroporphyrinogen III. Reaction R03165.
Step 7: Uroporphyrinogen III <=> Coproporphyrinogen III. Uroporphyrinogen III <=> Coproporphyrinogen III + 4 CO2 (R03197, EC 4.1.1.37). Catalysed by uroporphyrinogen decarboxylase: hemE (ECHOSC_0001).
Step 8: Coproporphyrinogen III <=> Protoporphyrinogen IX. Coproporphyrinogen III + Oxygen <=> Protoporphyrinogen IX + 2 CO2 + 2 H2O (R03220, EC 1.3.3.3). Catalysed by coproporphyrinogen III oxidase: ECHOSC_0525.
Step 9: Protoporphyrinogen IX => Protoporphyrin. Protoporphyrinogen IX + 3 Acceptor <=> Protoporphyrin + 3 Reduced acceptor (R12605, EC 1.3.99.-). Catalysed by protoporphyrinogen IX oxidase: ECHOSC_0939.
Step 10: Protoporphyrin <=> Heme. Protoporphyrin + Fe2+ <=> Heme + 2 H+ (R00310, EC 4.98.1.1). Catalysed by protoporphyrin/coproporphyrin ferrochelatase: hemH (ECHOSC_0343).

## Reaction sequence 5 (genes listed for only part of it)
Step 1: Ammonia <=> L-Glutamine. ATP + L-Glutamate + Ammonia <=> ADP + Orthophosphate + L-Glutamine (R00253, EC 6.3.1.2). Catalysed by glutamine synthetase: ECHOSC_0881, glnA (ECHOSC_0990).
Step 2: L-Glutamine <=> Carbamoyl phosphate. 2 ATP + L-Glutamine + HCO3- + H2O <=> 2 ADP + Orthophosphate + L-Glutamate + Carbamoyl phosphate (R00575, EC 6.3.5.5). Catalysed by carbamoyl-phosphate synthase large subunit: carB (ECHOSC_0331); carbamoyl-phosphate synthase small subunit: carA (ECHOSC_0446).
Step 3: Carbamoyl phosphate <=> L-Citrulline. Carbamoyl phosphate + L-Ornithine <=> Orthophosphate + L-Citrulline (R01398, EC 2.1.3.3). Catalysed by ornithine carbamoyltransferase: argF (ECHOSC_0998).
Step 4: L-Citrulline <=> N-(L-Arginino)succinate. ATP + L-Citrulline + L-Aspartate <=> AMP + Diphosphate + N-(L-Arginino)succinate (R01954, EC 6.3.4.5). Catalysed by argininosuccinate synthase: argG (ECHOSC_0612).
Step 5: N-(L-Arginino)succinate <=> L-Arginine. N-(L-Arginino)succinate <=> Fumarate + L-Arginine (R01086, EC 4.3.2.1). Catalysed by argininosuccinate lyase: argH (ECHOSC_0838).
Step 6: L-Arginine <=> CO2 + Ammonia. Reaction R13308.

## Reaction sequence 6 (genes listed for only part of it)
Step 1: Acetyl-CoA + Oxaloacetate <=> Citrate. Citrate + CoA <=> Acetyl-CoA + H2O + Oxaloacetate (R00351, EC 2.3.3.1). Catalysed by citrate synthase: gltA (ECHOSC_0965).
Step 2: Citrate <=> cis-Aconitate. Citrate <=> cis-Aconitate + H2O (R01325, EC 4.2.1.3). Catalysed by aconitate hydratase A / 2-methylisocitrate dehydratase: ECHOSC_0142.
Step 3: cis-Aconitate <=> Isocitrate. Isocitrate <=> cis-Aconitate + H2O (R01900, EC 4.2.1.3). Catalysed by aconitate hydratase A / 2-methylisocitrate dehydratase: ECHOSC_0142.
Step 4: Isocitrate <=> Glyoxylate. Reaction R00479.
Step 5: Acetyl-CoA + Glyoxylate => (S)-Malate. Reaction R00472 or R00473 then R10612.
Step 6: (S)-Malate <=> Oxaloacetate. (S)-Malate + NAD+ <=> Oxaloacetate + NADH + H+ (R00342, EC 1.1.1.37). Catalysed by malate dehydrogenase: mdh (ECHOSC_0574).

## Reaction sequence 7 (genes listed for only part of it)
Step 1: Dimethylallyl diphosphate + Isopentenyl diphosphate <=> Geranyl diphosphate. Dimethylallyl diphosphate + Isopentenyl diphosphate <=> Diphosphate + Geranyl diphosphate (R01658, EC 2.5.1.1). Catalysed by farnesyl diphosphate synthase: ECHOSC_0399.
Step 2: Geranyl diphosphate + Isopentenyl diphosphate <=> trans,trans-Farnesyl diphosphate. Geranyl diphosphate + Isopentenyl diphosphate <=> Diphosphate + trans,trans-Farnesyl diphosphate (R02003, EC 2.5.1.10). Catalysed by farnesyl diphosphate synthase: ECHOSC_0399.
Step 3: trans,trans-Farnesyl diphosphate + Isopentenyl diphosphate <=> Geranylgeranyl diphosphate. Reaction R02061.

## Further reactions
2-Phosphoglycolate <=> Glycolate. 2-Phosphoglycolate + H2O <=> Glycolate + Orthophosphate (R01334, EC 3.1.3.18). Catalysed by phosphoglycolate phosphatase: ECHOSC_0289.
Glycine <=> L-Serine. 5,10-Methylenetetrahydrofolate + Glycine + H2O <=> Tetrahydrofolate + L-Serine (R00945, EC 2.1.2.1). Catalysed by glycine hydroxymethyltransferase: ECHOSC_0269.
Glycine <=> Ammonia. Glycine + Tetrahydrofolate + NAD+ <=> 5,10-Methylenetetrahydrofolate + Ammonia + CO2 + NADH + H+ (R01221, EC 1.4.1.27). Catalysed by dihydrolipoyl dehydrogenase: ECHOSC_0451, ECHOSC_0890.
4-Hydroxybenzoate + all-trans-Polyprenyl diphosphate <=> 4-Hydroxy-3-polyprenylbenzoate. all-trans-Polyprenyl diphosphate + 4-Hydroxybenzoate <=> 4-Hydroxy-3-polyprenylbenzoate + Diphosphate (R05000, EC 2.5.1.39). Catalysed by 4-hydroxybenzoate polyprenyltransferase: ubiA (ECHOSC_0385).
2-Polyprenyl-6-hydroxyphenol <=> 2-Polyprenyl-6-methoxyphenol. 2-Polyprenyl-6-hydroxyphenol + S-Adenosyl-L-methionine <=> 2-Polyprenyl-6-methoxyphenol + S-Adenosyl-L-homocysteine (R08769, EC 2.1.1.222). Catalysed by 2-polyprenyl-6-hydroxyphenyl methylase / 3-demethylubiquinone-9 3-methyltransferase: ubiG (ECHOSC_0570).
2-Polyprenyl-6-methoxyphenol <=> 2-Methoxy-6-all-trans-polyprenyl-1,4-benzoquinol. 2-Polyprenyl-6-methoxyphenol + Oxygen <=> 2-Methoxy-6-all-trans-polyprenyl-1,4-benzoquinol + H2O (R12658, EC 1.14.13.-). Catalysed by 2-octaprenyl-6-methoxyphenol hydroxylase: ECHOSC_0012.
3-Demethylubiquinol <=> Ubiquinol. S-Adenosyl-L-methionine + 3-Demethylubiquinol <=> S-Adenosyl-L-homocysteine + Ubiquinol (R12657, EC 2.1.1.64). Catalysed by 2-polyprenyl-6-hydroxyphenyl methylase / 3-demethylubiquinone-9 3-methyltransferase: ubiG.
Glycine <=> 5-Aminolevulinate. Succinyl-CoA + Glycine <=> 5-Aminolevulinate + CoA + CO2 (R00830, EC 2.3.1.37). Catalysed by 5-aminolevulinate synthase: hemA (ECHOSC_0987).
L-Methionine <=> S-Adenosyl-L-methionine. Orthophosphate + Diphosphate + S-Adenosyl-L-methionine <=> ATP + L-Methionine + H2O (R00177, EC 2.5.1.6). Catalysed by S-adenosylmethionine synthetase: metK (ECHOSC_0014).
Shikimate 3-phosphate <=> 5-O-(1-Carboxyvinyl)-3-phosphoshikimate. Phosphoenolpyruvate + Shikimate 3-phosphate <=> Orthophosphate + 5-O-(1-Carboxyvinyl)-3-phosphoshikimate (R03460, EC 2.5.1.19). Catalysed by 3-phosphoshikimate 1-carboxyvinyltransferase: ECHOSC_0830.
Phenylpyruvate <=> L-Phenylalanine. L-Phenylalanine + 2-Oxoglutarate <=> Phenylpyruvate + L-Glutamate (R00694, EC 2.6.1.1). Catalysed by aspartate aminotransferase: ECHOSC_0662.
L-Glutamate + L-Cysteine => gamma-L-Glutamyl-L-cysteine. ATP + L-Glutamate + L-Cysteine <=> ADP + Orthophosphate + gamma-L-Glutamyl-L-cysteine (R00894, EC 6.3.2.2). Catalysed by glutamate---cysteine ligase: gshA (ECHOSC_0964).
trans,trans-Farnesyl diphosphate <=> all-trans-Octaprenyl diphosphate. trans,trans-Farnesyl diphosphate + 5 Isopentenyl diphosphate <=> all-trans-Octaprenyl diphosphate + 5 Diphosphate (R09248, EC 2.5.1.90). Catalysed by octaprenyl-diphosphate synthase: ECHOSC_0991.
Acyl-carrier protein + Malonyl-CoA <=> Malonyl-[acyl-carrier protein]. Malonyl-CoA + Acyl-carrier protein <=> CoA + Malonyl-[acyl-carrier protein] (R01626, EC 2.3.1.39). Catalysed by [acyl-carrier-protein] S-malonyltransferase: fabD (ECHOSC_0198).
Malonyl-CoA <=> Dodecanoyl-[acyl-carrier protein]. Malonyl-CoA + Acetyl-CoA <=> Dodecanoyl-[acyl-carrier protein] (R11671). Catalysed by 3-oxoacyl-[acyl-carrier protein] reductase: fabG (ECHOSC_0603); enoyl-[acyl-carrier protein] reductase I: fabI (ECHOSC_0730); [acyl-carrier-protein] S-malonyltransferase: fabD.
L-Aspartate <=> Oxaloacetate. L-Aspartate + 2-Oxoglutarate <=> Oxaloacetate + L-Glutamate (R00355, EC 2.6.1.1). Catalysed by aspartate aminotransferase: ECHOSC_0662.
Glycerone phosphate <=> sn-Glycerol 1-phosphate. sn-Glycerol 1-phosphate + NAD+ <=> Glycerone phosphate + NADH + H+ (R05679, EC 1.1.1.261). Catalysed by glycerol-1-phosphate dehydrogenase [NAD(P)+]: ECHOSC_0094.
Glycerone phosphate <=> sn-Glycerol 1-phosphate. sn-Glycerol 1-phosphate + NADP+ <=> Glycerone phosphate + NADPH + H+ (R05680, EC 1.1.1.261). Catalysed by glycerol-1-phosphate dehydrogenase [NAD(P)+]: ECHOSC_0094.
Pyruvate <=> Acetyl-CoA. Pyruvate + CoA + NAD+ <=> Acetyl-CoA + CO2 + NADH + H+ (R00209, EC 1.2.1.104). Catalysed by pyruvate dehydrogenase E1 component subunit alpha: pdhA (ECHOSC_0191); pyruvate dehydrogenase E1 component subunit beta: ECHOSC_0938; dihydrolipoyl dehydrogenase: ECHOSC_0451, ECHOSC_0890; pyruvate dehydrogenase E2 component (dihydrolipoyllysine-residue acetyltransferase): ECHOSC_0981.
L-Tyrosine <=> 3-(4-Hydroxyphenyl)pyruvate. L-Tyrosine + 2-Oxoglutarate <=> 3-(4-Hydroxyphenyl)pyruvate + L-Glutamate (R00734, EC 2.6.1.1). Catalysed by aspartate aminotransferase: ECHOSC_0662.
Dimethylallyl diphosphate <=> tRNA containing 6-isopentenyladenosine. Dimethylallyl diphosphate + tRNA adenine <=> Diphosphate + tRNA containing 6-isopentenyladenosine (R01122, EC 2.5.1.75). Catalysed by tRNA dimethylallyltransferase: miaA (ECHOSC_0523).
Dimethylallyl diphosphate <=> 1-Hydroxy-2-methyl-2-butenyl 4-diphosphate. Dimethylallyl diphosphate + 2 Oxidized ferredoxin + H2O <=> 1-Hydroxy-2-methyl-2-butenyl 4-diphosphate + 2 Reduced ferredoxin + 2 H+ (R08210, EC 1.17.7.4). Catalysed by 4-hydroxy-3-methylbut-2-en-1-yl diphosphate reductase: ispH.
2-Oxoglutarate <=> Succinyl-CoA. 2-Oxoglutarate + CoA + NAD+ <=> Succinyl-CoA + CO2 + NADH + H+ (R08549, EC 1.2.1.105). Catalysed by 2-oxoglutarate dehydrogenase E1 component: sucA (ECHOSC_0747); dihydrolipoyl dehydrogenase: ECHOSC_0451, ECHOSC_0890; 2-oxoglutarate dehydrogenase E2 component (dihydrolipoamide succinyltransferase): sucB (ECHOSC_0112).
L-Glutamate <=> N-Acetyl-L-glutamate. Acetyl-CoA + L-Glutamate <=> CoA + N-Acetyl-L-glutamate (R00259, EC 2.3.1.1). Catalysed by glutamate N-acetyltransferase / amino-acid N-acetyltransferase: argJ (ECHOSC_0609).
N-Acetyl-L-glutamate <=> N-Acetyl-L-glutamate 5-phosphate. ATP + N-Acetyl-L-glutamate <=> ADP + N-Acetyl-L-glutamate 5-phosphate (R02649, EC 2.7.2.8). Catalysed by acetylglutamate kinase: argB (ECHOSC_0528).
Uroporphyrinogen I <=> Coproporphyrinogen I. Uroporphyrinogen I <=> Coproporphyrinogen I + 4 CO2 (R04972, EC 4.1.1.37). Catalysed by uroporphyrinogen decarboxylase: hemE.
Heme <=> Heme O. Heme + H2O + trans,trans-Farnesyl diphosphate <=> Heme O + Diphosphate (R07411, EC 2.5.1.141). Catalysed by heme o synthase: cyoE (ECHOSC_0164).
Heme O <=> Heme A. Heme O + H2O + 2 Acceptor <=> Heme A + 2 Reduced acceptor (R07412, EC 1.17.99.9). Catalysed by heme a synthase: ECHOSC_0252.
3-Phospho-D-glycerate <=> 3-Phospho-D-glyceroyl phosphate. ATP + 3-Phospho-D-glycerate <=> ADP + 3-Phospho-D-glyceroyl phosphate (R01512, EC 2.7.2.3). Catalysed by phosphoglycerate kinase: ECHOSC_1019.
2-Phospho-D-glycerate <=> Phosphoenolpyruvate. 2-Phospho-D-glycerate <=> Phosphoenolpyruvate + H2O (R00658, EC 4.2.1.11). Catalysed by enolase 1/2/3: eno (ECHOSC_0484).
2-Phospho-D-glycerate <=> 3-Phospho-D-glycerate (R01518, EC 5.4.2.12). Catalysed by 2,3-bisphosphoglycerate-independent phosphoglycerate mutase: gpmI (ECHOSC_0448).
Ammonia <=> L-Glutamine. L-Glutamine + H2O <=> L-Glutamate + Ammonia (R00256, EC 3.5.1.2, 6.3.5.5). Catalysed by carbamoyl-phosphate synthase large subunit: carB; carbamoyl-phosphate synthase small subunit: carA; phosphoribosylformylglycinamidine synthase subunit PurQ / glutaminase: ECHOSC_0316.
L-Proline <=> (S)-1-Pyrroline-5-carboxylate. L-Proline + NAD+ <=> (S)-1-Pyrroline-5-carboxylate + NADH + H+ (R01248, EC 1.5.1.2). Catalysed by pyrroline-5-carboxylate reductase: ECHOSC_0019.
L-Proline <=> (S)-1-Pyrroline-5-carboxylate. L-Proline + NADP+ <=> (S)-1-Pyrroline-5-carboxylate + NADPH + H+ (R01251, EC 1.5.1.2). Catalysed by pyrroline-5-carboxylate reductase: ECHOSC_0019.
L-Proline <=> (S)-1-Pyrroline-5-carboxylate. L-Proline + Quinone <=> (S)-1-Pyrroline-5-carboxylate + Hydroquinone (R01253, EC 1.5.5.2). Catalysed by RHH-type transcriptional regulator, proline utilization regulon repressor / proline dehydrogenase / delta 1-pyrroline-5-carboxylate dehydrogenase: ECHOSC_0601.
CDP-diacylglycerol <=> Phosphatidylserine. CDP-diacylglycerol + L-Serine <=> CMP + Phosphatidylserine (R01800, EC 2.7.8.8). Catalysed by CDP-diacylglycerol---serine O-phosphatidyltransferase: pssA (ECHOSC_0700).
Phosphatidylserine <=> Phosphatidylethanolamine. Phosphatidylserine <=> Phosphatidylethanolamine + CO2 (R02055, EC 4.1.1.65). Catalysed by phosphatidylserine decarboxylase: ECHOSC_0699.
Phosphatidate <=> CDP-diacylglycerol. CTP + Phosphatidate <=> Diphosphate + CDP-diacylglycerol (R01799, EC 2.7.7.41). Catalysed by phosphatidate cytidylyltransferase: ECHOSC_0232.
Phosphatidate <=> 1-Acyl-sn-glycerol 3-phosphate. Phosphatidate + CoA <=> 1-Acyl-sn-glycerol 3-phosphate + Acyl-CoA (R02241, EC 2.3.1.51). Catalysed by 1-acyl-sn-glycerol-3-phosphate acyltransferase: ECHOSC_1003.
ADP <=> ATP. ATP + NDP <=> ADP + Nucleoside triphosphate (R00331, EC 2.7.4.6). Catalysed by nucleoside-diphosphate kinase: ECHOSC_0067.
N-Acetyl-L-glutamate 5-semialdehyde <=> N-Acetyl-L-glutamate 5-phosphate. N-Acetyl-L-glutamate 5-semialdehyde + Orthophosphate + NADP+ <=> N-Acetyl-L-glutamate 5-phosphate + NADPH + H+ (R03443, EC 1.2.1.38). Catalysed by N-acetyl-gamma-glutamyl-phosphate reductase: argC (ECHOSC_0152).
sn-Glycerol 3-phosphate <=> Glycerone phosphate. sn-Glycerol 3-phosphate + NAD+ <=> Glycerone phosphate + NADH + H+ (R00842, EC 1.1.1.94). Catalysed by glycerol-3-phosphate dehydrogenase (NAD(P)+): ECHOSC_0299.
sn-Glycerol 3-phosphate <=> Glycerone phosphate. sn-Glycerol 3-phosphate + NADP+ <=> Glycerone phosphate + NADPH + H+ (R00844, EC 1.1.1.94). Catalysed by glycerol-3-phosphate dehydrogenase (NAD(P)+): ECHOSC_0299.
sn-Glycerol 3-phosphate <=> 1-Acyl-sn-glycerol 3-phosphate. Acyl phosphate + sn-Glycerol 3-phosphate <=> 1-Acyl-sn-glycerol 3-phosphate + Orthophosphate (R12241, EC 2.3.1.275). Catalysed by acyl phosphate:glycerol-3-phosphate acyltransferase: plsY (ECHOSC_0004).
D-Ribulose 5-phosphate <=> D-Xylulose 5-phosphate (R01529, EC 5.1.3.1). Catalysed by ribulose-phosphate 3-epimerase: rpe (ECHOSC_0995).
2-Polyprenyl-6-methoxyphenol <=> 2-Polyprenyl-6-methoxy-1,4-benzoquinone. 2-Polyprenyl-6-methoxyphenol + Oxygen <=> 2-Polyprenyl-6-methoxy-1,4-benzoquinone + H2O (R08773, EC 1.14.13.-). Catalysed by 2-octaprenyl-6-methoxyphenol hydroxylase: ECHOSC_0012.
D-Glyceraldehyde 3-phosphate <=> Glycerone phosphate (R01015, EC 5.3.1.1). Catalysed by triosephosphate isomerase (TIM): tpiA (ECHOSC_0579).
D-Glyceraldehyde 3-phosphate <=> 3-Phospho-D-glyceroyl phosphate. D-Glyceraldehyde 3-phosphate + Orthophosphate + NAD+ <=> 3-Phospho-D-glyceroyl phosphate + NADH + H+ (R01061, EC 1.2.1.12). Catalysed by glyceraldehyde 3-phosphate dehydrogenase (phosphorylating): gap (ECHOSC_0021).
D-Glyceraldehyde 3-phosphate + D-Fructose 6-phosphate <=> D-Erythrose 4-phosphate + D-Xylulose 5-phosphate. D-Fructose 6-phosphate + D-Glyceraldehyde 3-phosphate <=> D-Erythrose 4-phosphate + D-Xylulose 5-phosphate (R01067, EC 2.2.1.1). Catalysed by transketolase: tkt (ECHOSC_0407).
D-Glyceraldehyde 3-phosphate + Sedoheptulose 7-phosphate <=> D-Xylulose 5-phosphate + D-Ribose 5-phosphate. Sedoheptulose 7-phosphate + D-Glyceraldehyde 3-phosphate <=> D-Ribose 5-phosphate + D-Xylulose 5-phosphate (R01641, EC 2.2.1.1). Catalysed by transketolase: tkt.
D-Ribose 5-phosphate <=> 5-Phospho-alpha-D-ribose 1-diphosphate. ATP + D-Ribose 5-phosphate <=> AMP + 5-Phospho-alpha-D-ribose 1-diphosphate (R01049, EC 2.7.6.1). Catalysed by ribose-phosphate pyrophosphokinase: prs (ECHOSC_0146).
D-Ribose 5-phosphate <=> D-Ribulose 5-phosphate (R01056, EC 5.3.1.6). Catalysed by ribose 5-phosphate isomerase B: rpiB (ECHOSC_0571).
D-Fructose 6-phosphate <=> D-Fructose 1,6-bisphosphate. D-Fructose 1,6-bisphosphate + H2O <=> D-Fructose 6-phosphate + Orthophosphate (R00762, EC 3.1.3.11). Catalysed by fructose-1,6-bisphosphatase II: glpX (ECHOSC_0313).
2-Oxoadipate <=> Glutaryl-CoA. 2-Oxoadipate + CoA + NAD+ <=> Glutaryl-CoA + CO2 + NADH + H+ (R01933, EC 1.2.1.-). Catalysed by dihydrolipoyl dehydrogenase: ECHOSC_0451, ECHOSC_0890; 2-oxoglutarate dehydrogenase E2 component (dihydrolipoamide succinyltransferase): sucB.
Propanoyl-CoA <=> (S)-Methylmalonyl-CoA. ATP + Propanoyl-CoA + HCO3- <=> ADP + Orthophosphate + (S)-Methylmalonyl-CoA (R01859, EC 6.4.1.3). Catalysed by propionyl-CoA carboxylase alpha subunit: pccA (ECHOSC_0430); propionyl-CoA carboxylase beta subunit: ECHOSC_0531.
Isocitrate <=> Oxalosuccinate. Isocitrate + NADP+ <=> Oxalosuccinate + NADPH + H+ (R01899, EC 1.1.1.42). Catalysed by isocitrate dehydrogenase: icd (ECHOSC_0070).
Oxalosuccinate <=> 2-Oxoglutarate. Oxalosuccinate <=> 2-Oxoglutarate + CO2 (R00268, EC 1.1.1.42). Catalysed by isocitrate dehydrogenase: icd.
(S)-Malate <=> Fumarate. (S)-Malate <=> Fumarate + H2O (R01082, EC 4.2.1.2). Catalysed by fumarate hydratase, class II: fumC (ECHOSC_0329).
Succinate <=> Succinyl-CoA. ATP + Succinate + CoA <=> ADP + Orthophosphate + Succinyl-CoA (R00405, EC 6.2.1.5). Catalysed by succinyl-CoA synthetase alpha subunit: ECHOSC_0878; succinyl-CoA synthetase beta subunit: sucC (ECHOSC_0877).
Succinate <=> Fumarate. Quinone + Succinate <=> Hydroquinone + Fumarate (R02164, EC 1.3.5.1). Catalysed by succinate dehydrogenase flavoprotein subunit: sdhA (ECHOSC_0272); succinate dehydrogenase iron-sulfur subunit: ECHOSC_0273.
Fe-coproporphyrin III <=> Coproporphyrin III. Fe-coproporphyrin III + 2 H+ <=> Coproporphyrin III + Fe2+ (R11329, EC 4.99.1.9). Catalysed by protoporphyrin/coproporphyrin ferrochelatase: hemH.
Aminofructose 6-phosphate <=> Iminoerythrose 4-phosphate. Aminofructose 6-phosphate + D-Ribose 5-phosphate <=> Iminoerythrose 4-phosphate + Sedoheptulose 7-phosphate (R06590, EC 2.2.1.1). Catalysed by transketolase: tkt.
AMP <=> ADP. ATP + AMP <=> 2 ADP (R00127, EC 2.7.4.3). Catalysed by adenylate kinase: ECHOSC_0376.
IMP <=> 1-(5'-Phosphoribosyl)-5-formamido-4-imidazolecarboxamide. IMP + H2O <=> 1-(5'-Phosphoribosyl)-5-formamido-4-imidazolecarboxamide (R01127, EC 3.5.4.10). Catalysed by phosphoribosylaminoimidazolecarboxamide formyltransferase / IMP cyclohydrolase: purH (ECHOSC_0103).
IMP <=> Xanthosine 5'-phosphate. IMP + NAD+ + H2O <=> Xanthosine 5'-phosphate + NADH + H+ (R01130, EC 1.1.1.205). Catalysed by IMP dehydrogenase: guaB (ECHOSC_0195).
Xanthosine 5'-phosphate <=> Xanthosine. Xanthosine 5'-phosphate + H2O <=> Xanthosine + Orthophosphate (R02719, EC 3.1.3.5). Catalysed by 5'/3'-nucleotidase: surE (ECHOSC_0711).
Apo-[acyl-carrier protein] <=> Acyl-carrier protein. CoA + Apo-[acyl-carrier protein] <=> Adenosine 3',5'-bisphosphate + Acyl-carrier protein (R01625, EC 2.7.8.7). Catalysed by holo-[acyl-carrier protein] synthase: ECHOSC_0556, ECHOSC_0669.
N-Acetylornithine <=> N-Acetyl-L-glutamate 5-semialdehyde. N-Acetylornithine + 2-Oxoglutarate <=> N-Acetyl-L-glutamate 5-semialdehyde + L-Glutamate (R02283, EC 2.6.1.11). Catalysed by acetylornithine/N-succinyldiaminopimelate aminotransferase: argD (ECHOSC_0795).
5-Phosphoribosylamine <=> 5'-Phosphoribosylglycinamide. ATP + 5-Phosphoribosylamine + Glycine <=> ADP + Orthophosphate + 5'-Phosphoribosylglycinamide (R04144, EC 6.3.4.13). Catalysed by phosphoribosylamine---glycine ligase: purD (ECHOSC_0162).
5'-Phosphoribosylglycinamide <=> 5'-Phosphoribosyl-N-formylglycinamide. 10-Formyltetrahydrofolate + 5'-Phosphoribosylglycinamide <=> Tetrahydrofolate + 5'-Phosphoribosyl-N-formylglycinamide (R04325, EC 2.1.2.2). Catalysed by phosphoribosylglycinamide formyltransferase 1: purN (ECHOSC_0324).
5'-Phosphoribosyl-N-formylglycinamide <=> 2-(Formamido)-N1-(5'-phosphoribosyl)acetamidine. ATP + 5'-Phosphoribosyl-N-formylglycinamide + L-Glutamine + H2O <=> ADP + Orthophosphate + 2-(Formamido)-N1-(5'-phosphoribosyl)acetamidine + L-Glutamate (R04463, EC 6.3.5.3). Catalysed by phosphoribosylformylglycinamidine synthase subunit PurQ / glutaminase: ECHOSC_0316; phosphoribosylformylglycinamidine synthase subunit PurSL: ECHOSC_0308.
2-(Formamido)-N1-(5'-phosphoribosyl)acetamidine <=> Aminoimidazole ribotide. ATP + 2-(Formamido)-N1-(5'-phosphoribosyl)acetamidine <=> ADP + Orthophosphate + Aminoimidazole ribotide (R04208, EC 6.3.3.1). Catalysed by phosphoribosylformylglycinamidine cyclo-ligase: purM (ECHOSC_0301).
Aminoimidazole ribotide <=> 5-Carboxyamino-1-(5-phospho-D-ribosyl)imidazole. ATP + Aminoimidazole ribotide + HCO3- <=> ADP + Orthophosphate + 5-Carboxyamino-1-(5-phospho-D-ribosyl)imidazole (R07404, EC 6.3.4.18). Catalysed by 5-(carboxyamino)imidazole ribonucleotide synthase: purK (ECHOSC_0140).
5-Carboxyamino-1-(5-phospho-D-ribosyl)imidazole <=> 1-(5-Phospho-D-ribosyl)-5-amino-4-imidazolecarboxylate (R07405, EC 5.4.99.18). Catalysed by 5-(carboxyamino)imidazole ribonucleotide mutase: purE (ECHOSC_0928).
1-(5-Phospho-D-ribosyl)-5-amino-4-imidazolecarboxylate <=> 1-(5'-Phosphoribosyl)-5-amino-4-(N-succinocarboxamide)-imidazole. ATP + 1-(5-Phospho-D-ribosyl)-5-amino-4-imidazolecarboxylate + L-Aspartate <=> ADP + Orthophosphate + 1-(5'-Phosphoribosyl)-5-amino-4-(N-succinocarboxamide)-imidazole (R04591, EC 6.3.2.6). Catalysed by phosphoribosylaminoimidazole-succinocarboxamide synthase: purC (ECHOSC_0248).
1-(5'-Phosphoribosyl)-5-amino-4-(N-succinocarboxamide)-imidazole <=> 1-(5'-Phosphoribosyl)-5-amino-4-imidazolecarboxamide. 1-(5'-Phosphoribosyl)-5-amino-4-(N-succinocarboxamide)-imidazole <=> Fumarate + 1-(5'-Phosphoribosyl)-5-amino-4-imidazolecarboxamide (R04559, EC 4.3.2.2). Catalysed by adenylosuccinate lyase: purB (ECHOSC_0766).
1-(5'-Phosphoribosyl)-5-amino-4-imidazolecarboxamide <=> 1-(5'-Phosphoribosyl)-5-formamido-4-imidazolecarboxamide. 10-Formyltetrahydrofolate + 1-(5'-Phosphoribosyl)-5-amino-4-imidazolecarboxamide <=> Tetrahydrofolate + 1-(5'-Phosphoribosyl)-5-formamido-4-imidazolecarboxamide (R04560, EC 2.1.2.3). Catalysed by phosphoribosylaminoimidazolecarboxamide formyltransferase / IMP cyclohydrolase: purH.
2-Octaprenyl-3-methyl-5-hydroxy-6-methoxy-1,4-benzoquinone <=> Ubiquinone-8. 2-Octaprenyl-3-methyl-5-hydroxy-6-methoxy-1,4-benzoquinone + S-Adenosyl-L-methionine <=> Ubiquinone-8 + S-Adenosyl-L-homocysteine (R05614, EC 2.1.1.64). Catalysed by 2-polyprenyl-6-hydroxyphenyl methylase / 3-demethylubiquinone-9 3-methyltransferase: ubiG.
Enzyme N6-(dihydrolipoyl)lysine + NAD+ <=> Enzyme N6-(lipoyl)lysine + NADH + H+ (R07618, EC 1.8.1.4). Catalysed by dihydrolipoyl dehydrogenase: ECHOSC_0451, ECHOSC_0890.

## Other genes on the map
ppdK (ECHOSC_0287): pyruvate, phosphate dikinase [K01006; EC 2.7.9.1]
plsX (ECHOSC_0391): phosphate acyltransferase [K03621; EC 2.3.1.274]

The pathway described above: Biosynthesis of secondary metabolites - Ehrlichia chaffeensis Osceola
KEGG pathway echs01110
Class: Pathway map

## Related pathways
Glycolysis / Gluconeogenesis; Citrate cycle (TCA cycle); Pentose phosphate pathway; Mycolic acid biosynthesis; Ubiquinone and other terpenoid-quinone biosynthesis; Arginine biosynthesis; Purine metabolism; Alanine, aspartate and glutamate metabolism; Glycine, serine and threonine metabolism; Monobactam biosynthesis; Cysteine and methionine metabolism; Valine, leucine and isoleucine degradation; Lysine biosynthesis; Phenylalanine, tyrosine and tryptophan biosynthesis; Glycerophospholipid metabolism; Glyoxylate and dicarboxylate metabolism; Butanoate metabolism; Riboflavin metabolism; Pantothenate and CoA biosynthesis; Porphyrin metabolism; Terpenoid backbone biosynthesis
